formaldehyde assimilation III (dihydroxyacetone cycle) in an organism or community that the file does not name
Subsystem of filtered-Reactions.tbl (DriesClose/Validation-PaRMMoSaHN), a genome-scale metabolic model of an organism or community that the file does not name. It holds 13 reactions and 7 genes.

reaction | equation | compartment | EC | gene rule | PMID
rxn00549_c0: D-Fructose-1,6-bisphosphate 1-phosphohydrolase | H2O + D-fructose-1,6-bisphosphate -> Phosphate + D-fructose-6-phosphate | cytosol | 3.1.3.11 | BPNJPA_10420 | -
rxn01333_c0: sedoheptulose-7-phosphate:D-glyceraldehyde-3-phosphate glyceronetransferase | Glyceraldehyde3-phosphate + Sedoheptulose7-phosphate <-> D-fructose-6-phosphate + D-Erythrose4-phosphate | cytosol | 2.2.1.2 | - | -
rxn01334_c0: Sedoheptulose 1,7-bisphosphate D-glyceraldehyde-3-phosphate-lyase | Sedoheptulose 1,7-bisphosphate <-> Glycerone-phosphate + D-Erythrose4-phosphate | cytosol | 4.1.2.13, 4.1.2.7 | BPNJPA_01230 or BPNJPA_12325 | -
rxn00747_c0: D-glyceraldehyde-3-phosphate aldose-ketose-isomerase | Glyceraldehyde3-phosphate <-> Glycerone-phosphate | cytosol | 5.3.1.1 | BPNJPA_06125 | -
rxn00786_c0: D-fructose-1,6-bisphosphate D-glyceraldehyde-3-phosphate-lyase (glycerone-phosphate-forming) | D-fructose-1,6-bisphosphate <-> Glycerone-phosphate + Glyceraldehyde3-phosphate | cytosol | 4.1.2.13, 4.1.2.7 | BPNJPA_01230 or BPNJPA_12325 | -
rxn01870_c0: D-Fructose 1-phosphate D-glyceraldehyde-3-phosphate-lyase | D-fructose-1-phosphate <-> Glycerone-phosphate + D-Glyceraldehyde | cytosol | 4.1.2.13, 4.1.2.7 | BPNJPA_01230 or BPNJPA_12325 | -
rxn15116_c0: beta-D-fructose-1,6-bisphosphate D-glyceraldehyde-3-phosphate-lyase (glycerone-phosphate-forming) | 1,6-di-O-phosphonato-beta-D-fructofuranose <-> Glycerone-phosphate + Glyceraldehyde3-phosphate | cytosol | 4.1.2.13, 4.1.2.7 | BPNJPA_01230 or BPNJPA_12325 | -
rxn00781_c0: D-Glyceraldehyde-3-phosphate:NAD+ oxidoreductase(phosphorylating) | Phosphate + NAD + Glyceraldehyde3-phosphate <-> H+ + NADH + 1,3-Bisphospho-D-glycerate | cytosol | 1.2.1.12 | BPNJPA_06115 | -
rxn01100_c0: ATP:3-phospho-D-glycerate 1-phosphotransferase | ATP + 3-Phosphoglycerate <-> ADP + 1,3-Bisphospho-D-glycerate | cytosol | 2.7.2.3 | BPNJPA_06120 | -
rxn01116_c0: D-Ribulose-5-phosphate 3-epimerase | D-Ribulose5-phosphate <-> D-Xylulose5-phosphate | cytosol | 5.1.3.1 | BPNJPA_04385 | -
rxn15494_c0: beta-D-Fructose 1,6-bisphosphate 1-phosphohydrolase | H2O + 1,6-di-O-phosphonato-beta-D-fructofuranose -> Phosphate + 6-O-phosphonato-beta-D-fructofuranose | cytosol | 3.1.3.11 | BPNJPA_10420 | -
rxn33589_c0: Fructose-bisphosphatase | H2O + 1,6-di-O-phosphonato-beta-D-fructofuranose -> Phosphate + D-fructose-6-phosphate | cytosol | 3.1.3.11 | BPNJPA_10420 | -
rxn33862_c0: Ribulose Phosphate 3 Epimerase | L-ribulose-5-phosphate <-> L-Xylulose 5-phosphate | cytosol | 5.1.3.1 | BPNJPA_04385 | -